One subsystem of 28132.5 (emmamglass/Bacterial_Pathogens_GENRE_Database), a genome-scale metabolic model of Prevotella melaninogenica: 4 reactions and 2 genes.
The model file names no subsystems; reactions are grouped by the subsystem or pathway that their identifiers have in BiGG, VMH, KEGG or MetaCyc, so a group may be only a fragment of its pathway.
The model names genes by KEGG entries, such as thc:TCCBUS3UF1_17280. These are probably homologs, not this organism's own genes.

- 2-Chloro-5-methyl-cis-dienelactone + H2O ⇌ 2-Chloro-5-methylmaleylacetate + H+ in the cytosol. Dienelactone Hydrolase (EC 3.1.1.45), encoded by thc:TCCBUS3UF1_17280.
- 3-Chloro-2-methylmaleylacetate + H+ → 3-Chloro-2-methyldienelactone + H2O in the cytosol. Dienelactone Hydrolase (EC 3.1.1.45), encoded by thc:TCCBUS3UF1_17280.
- O2 + Toluol + NADPH + H+ → o-Cresol + H2O + NADP in the cytosol. Toluene,NADPH:oxogen oxidoreductase (2-hydroxylating) (EC 1.14.13.7), encoded by psyg:AK825_07395.
- NADPH + O2 + H+ + o-Cresol → 3-Methylcatechol + H2O + NADP in the cytosol. o-Cresol,NADPH:oxogen oxidoreductase (2-hydroxylating) (EC 1.14.13.7), encoded by psyg:AK825_07395.

Genes: thc:TCCBUS3UF1_17280, psyg:AK825_07395

Subsystem: Toluene degradation